Riboflavin metabolism in Herbaspirillum seropedicae (strain SmR1)
Subsystem of Path2Models BMID000000142011, a genome-scale metabolic model of Herbaspirillum seropedicae (strain SmR1). It holds 13 reactions and 19 genes.
The model assigns no subsystems; reactions are grouped by the KEGG pathway of their KEGG reaction, so a group may be only a fragment of its pathway. Arrows are two-way because the pipeline did not curate directions.

reaction | equation | compartment | EC | gene rule | PMID
ATP:FMN adenylyltransferase | H(+) + ATP + flavin mononucleotide <-> diphosphate(3-) + FAD | intracellular | 2.7.7.2 | Hsero_1405 or MetaCyc_GCTT_1405_MONOMER | -
GTP 7,8-8,9-dihydrolase (diphosphate-forming) | 3 H2O + GTP <-> 2 H(+) + diphosphate(3-) + formate + 2,5-diamino-4-hydroxy-6-(5-phosphonatoribosylamino)pyrimidine(3-) | intracellular | 3.5.4.25 | Hsero_3586 or Hsero_4767 or MetaCyc_GCTT_3586_MONOMER or MetaCyc_GCTT_4767_MONOMER | -
2,5-Diamino-6-hydroxy-4-(5-phosphoribosylamino)-pyrimidine 2-aminohydrolase | H(+) + H2O + 2,5-diamino-4-hydroxy-6-(5-phosphonatoribosylamino)pyrimidine(3-) <-> NH4(+) + 5-amino-6-(5-phospho-D-ribosylamino)uracil | intracellular | 3.5.4.26 | Hsero_3654 or MetaCyc_GCTT_3654_MONOMER | -
5-amino-6-(5-phosphoribitylamino)uracil:NADP+ 1'-oxidoreductase | H(+) + 5-amino-6-(5-phospho-D-ribosylamino)uracil + NADPH <-> 5-amino-6-(5-phospho-D-ribitylamino)uracil + NADP(+) | intracellular | 1.1.1.193 | Hsero_3654 or MetaCyc_GCTT_3654_MONOMER | -
R07280 | 5-amino-6-(D-ribitylamino)uracil + phosphate <-> 5-amino-6-(5-phospho-D-ribitylamino)uracil + H2O | intracellular | 3.1.3.- | - | -
FMNH2:NADP+ oxidoreductase | 2 H(+) + flavin mononucleotide + NADPH <-> FMNH2 + NADP(+) | intracellular | 1.5.1.-, 1.5.1.29, 1.5.1.38, 1.5.1.39 | Hsero_0950 or Hsero_1647 or MetaCyc_GCTT_1647_MONOMER | -
R09083 | 5,6-dimethylbenzimidazole + H2O + D-erythrose 4-phosphate(2-) <-> FMNH2 + dioxygen | intracellular | 1.14.99.40 | Hsero_2645 | -
FMNH2:NAD+ oxidoreductase | 2 H(+) + NADH(2-) + flavin mononucleotide <-> FMNH2 + NAD(+) | intracellular | 1.5.1.-, 1.5.1.29, 1.5.1.39, 1.5.1.41, 1.5.1.42 | Hsero_0950 or Hsero_1647 or MetaCyc_GCTT_3438_MONOMER | -
D-ribulose 5-phosphate formate-lyase (L-3,4-dihydroxybutan-2-one 4-phosphate-forming) | H(+) + 1-deoxy-L-glycero-tetrulose 4-phosphate + formate <-> D-ribulose 5-phosphate(2-) | intracellular | 4.1.99.12 | Hsero_3586 or MetaCyc_GCTT_3586_MONOMER | -
ATP:riboflavin 5'-phosphotransferase | H(+) + flavin mononucleotide + ADP <-> riboflavin + ATP | intracellular | 2.7.1.26 | Hsero_1405 or MetaCyc_GCTT_1405_MONOMER | -
6,7-Dimethyl-8-(1-D-ribityl)lumazine:6,7-dimethyl-8-(1-D-ribityl)lumazine 2,3-butanediyltransferase | H(+) + riboflavin + 5-amino-6-(D-ribitylamino)uracil <-> H(+) + 2 6,7-dimethyl-8-(1-D-ribityl)lumazine | intracellular | 2.5.1.9 | Hsero_3655 or MetaCyc_GCTT_1967_MONOMER or MetaCyc_GCTT_3585_MONOMER or MetaCyc_GCTT_3655_MONOMER | -
5-amino-6-(D-ribitylamino)uracil butanedionetransferase | H(+) + 6,7-dimethyl-8-(1-D-ribityl)lumazine + 2 H2O + phosphate <-> H(+) + 1-deoxy-L-glycero-tetrulose 4-phosphate + 5-amino-6-(D-ribitylamino)uracil | intracellular | 2.5.1.78, 2.5.1.9 | Hsero_1967 or Hsero_3585 or MetaCyc_GCTT_3585_MONOMER | -
CTP:riboflavin 5'-phosphotransferase | H(+) + CDP + flavin mononucleotide <-> riboflavin + CTP(3-) | intracellular | 2.7.1.161 | Hsero_1405 | -

Genes: Hsero_3586, MetaCyc_GCTT_3586_MONOMER, Hsero_1405, MetaCyc_GCTT_1405_MONOMER, Hsero_4767, MetaCyc_GCTT_4767_MONOMER, Hsero_3654, MetaCyc_GCTT_3654_MONOMER, Hsero_1967, Hsero_3585, MetaCyc_GCTT_3585_MONOMER, Hsero_3655, MetaCyc_GCTT_1967_MONOMER, MetaCyc_GCTT_3655_MONOMER, Hsero_0950, Hsero_1647, MetaCyc_GCTT_1647_MONOMER, Hsero_2645, MetaCyc_GCTT_3438_MONOMER